Lactobacillus reuteri strain 105o (Tjmoutinho/Lactobacillus): Pentose phosphate pathway
Organism: Limosilactobacillus reuteri
15 reactions and 20 genes.
The model file names no subsystems; reactions are grouped by the subsystem or pathway that their identifiers have in BiGG, VMH, KEGG or MetaCyc, so a group may be only a fragment of its pathway.

1. ATP:D-ribose 5-phosphotransferase, EC 2.7.1.15
   ATP + D-Ribose <=> ADP + H+ + ribose-5-phosphate  (cytosol)
   Genes: 1598_._337_._peg_._1175 or 1598_._337_._peg_._1482

2. ATP:D-ribose-5-phosphate diphosphotransferase, EC 2.7.6.1
   ATP + ribose-5-phosphate <=> AMP + H+ + PRPP  (cytosol)
   Genes: 1598_._337_._peg_._35 or 1598_._337_._peg_._608

3. D-Ribose 1,5-phosphomutase, EC 5.4.2.2, 5.4.2.7
   Ribose 1-phosphate <=> ribose-5-phosphate  (cytosol)
   Genes: (1598_._337_._peg_._1146 or 1598_._337_._peg_._1147 or 1598_._337_._peg_._470 or 1598_._337_._peg_._731) or 1598_._337_._peg_._2072

4. ATP:2-dehydro-3-deoxy-D-gluconate 6-phosphotransferase, EC 2.7.1.178, 2.7.1.45
   ATP + 2-keto-3-deoxygluconate <=> ADP + H+ + 2-Keto-3-deoxy-6-phosphogluconate  (cytosol)
   Genes: 1598_._337_._peg_._1161 or 1598_._337_._peg_._2182

5. 2-Deoxy-D-ribose 1-phosphate 1,5-phosphomutase, EC 5.4.2.7
   deoxyribose-1-phosphate <=> deoxyribose-5-phosphate  (cytosol)
   Genes: 1598_._337_._peg_._1146 or 1598_._337_._peg_._1147 or 1598_._337_._peg_._470 or 1598_._337_._peg_._731

6. 2-deoxy-D-ribose-5-phosphate acetaldehyde-lyase (D-glyceraldehyde-3-phosphate-forming), EC 4.1.2.4
   deoxyribose-5-phosphate <=> Acetaldehyde + Glyceraldehyde3-phosphate  (cytosol)
   Genes: 1598_._337_._peg_._471

7. Sedoheptulose-7-phosphate:D-glyceraldehyde-3-phosphate glycolaldehyde transferase, EC 2.2.1.1
   Glyceraldehyde3-phosphate + Sedoheptulose7-phosphate => ribose-5-phosphate + D-Xylulose5-phosphate  (cytosol)

8. D-Ribulose-5-phosphate 3-epimerase, EC 5.1.3.1
   D-Ribulose5-phosphate <=> D-Xylulose5-phosphate  (cytosol)
   Genes: 1598_._337_._peg_._162 or 1598_._337_._peg_._1704

9. D-Xylulose 5-phosphate D-glyceraldehyde-3-phosphate-lyase (adding phosphate; acetyl-phosphate-forming), EC 4.1.2.22, 4.1.2.9
   Phosphate + D-Xylulose5-phosphate => H2O + Glyceraldehyde3-phosphate + Acetylphosphate  (cytosol)
   Genes: 1598_._337_._peg_._1064

10. Deoxyribokinase, EC 2.7.1.15
   ADP + H+ + deoxyribose-5-phosphate <=> ATP + Thyminose  (cytosol)
   Genes: 1598_._337_._peg_._1175 or 1598_._337_._peg_._1482

11. ATP:D-Gluconate 6-phosphotransferase, EC 2.7.1.12
   ATP + GLCN <=> ADP + H+ + 6-Phospho-D-gluconate  (cytosol)
   Genes: (1598_._337_._peg_._274 or 1598_._337_._peg_._277) or (1598_._337_._peg_._274 or 1598_._337_._peg_._277)

12. 6-Phospho-D-gluconate:NADP+ 2-oxidoreductase (decarboxylating), EC 1.1.1.351, 1.1.1.44
   NADP + 6-Phospho-D-gluconate => NADPH + CO2 + D-Ribulose5-phosphate  (cytosol)
   Genes: 1598_._337_._peg_._1043

13. D-ribose-5-phosphate aldose-ketose-isomerase, EC 5.3.1.6
   D-Ribulose5-phosphate => ribose-5-phosphate  (cytosol)

14. beta-D-Glucose-6-phosphate:NADP+ 1-oxoreductase, EC 1.1.1.49
   NADP + beta-D-Glucose 6-phosphate <=> NADPH + H+ + 6-phospho-D-glucono-1-5-lactone  (cytosol)
   Genes: 1598_._337_._peg_._1044

15. 6-Phospho-D-glucono-1,5-lactone lactonohydrolase, EC 3.1.1.31
   H2O + 6-phospho-D-glucono-1-5-lactone => H+ + 6-Phospho-D-gluconate  (cytosol)
   Genes: 1598_._337_._peg_._639

Genes: 1598_._337_._peg_._1175, 1598_._337_._peg_._1482, 1598_._337_._peg_._1161, 1598_._337_._peg_._2182, 1598_._337_._peg_._162, 1598_._337_._peg_._1704, 1598_._337_._peg_._639, 1598_._337_._peg_._1146, 1598_._337_._peg_._1147, 1598_._337_._peg_._470, 1598_._337_._peg_._731, 1598_._337_._peg_._471, 1598_._337_._peg_._35, 1598_._337_._peg_._608, 1598_._337_._peg_._1043, 1598_._337_._peg_._1064, 1598_._337_._peg_._274, 1598_._337_._peg_._277, 1598_._337_._peg_._1044, 1598_._337_._peg_._2072